iCN718 strain model 400667.7: Fructose and mannose metabolism
Organism: Acinetobacter baumannii strain 400667.7
6 reactions and 16 genes.

reaction | equation | compartment | EC | gene rule | PMID
Fructose-1-phosphate kinase | ATP C10H12N5O13P3 + D-Fructose 1-phosphate => ADP C10H12N5O10P2 + D-Fructose 1,6-bisphosphate + H+ | cytosol | 2.7.1.56 | ABAYE1613 | -
D Fructose 1 phosphate D glyceraldehyde 3 phosphate lyase | D-Fructose 1-phosphate => Dihydroxyacetone phosphate + D-Glyceraldehyde | cytosol | 4.1.2.13 | ABAYE2088 | -
L-fuculose 1-phosphate aldolase | L-Fuculose 1-phosphate <=> Dihydroxyacetone phosphate + L-Lactaldehyde | cytosol | 4.1.2.17 | ABAYE3670 | -
Phosphomannomutase | D-Mannose 1-phosphate <=> D-Mannose 6-phosphate | cytosol | 5.4.2.8 | ABAYE2928 or ABAYE3800 | -
Mannose-6-phosphate isomerase | D-Mannose 6-phosphate <=> D-Fructose 6-phosphate | cytosol | 5.3.1.8 | - | -
L-sorbosone dehydrogenase | NADP+ + D-Sorbitol 6-phosphate <=> H+ + NADPH + Sorbose 1-phosphate | cytosol | - | ABAYE0043 or ABAYE0109 or ABAYE0479 or ABAYE1356 or ABAYE2589 or ABAYE2607 or ABAYE2613 or ABAYE2618 or ABAYE2845 or ABAYE3187 or ABAYE3378 | -

Genes: ABAYE1613, ABAYE2088, ABAYE2928, ABAYE3800, ABAYE0043, ABAYE0109, ABAYE0479, ABAYE1356, ABAYE2589, ABAYE2607, ABAYE2613, ABAYE2618, ABAYE2845, ABAYE3187, ABAYE3378, ABAYE3670